One subsystem of EcuniculiEC3 (maureencarey/paradigm), a genome-scale metabolic model of an organism or community that the file does not name: 3 reactions and 1 gene.
The model file names no subsystems; reactions are grouped by the subsystem or pathway that their identifiers have in BiGG, VMH, KEGG or MetaCyc, so a group may be only a fragment of its pathway.

1. Palmitoyl-CoA:retinol O-acyltransferase (cis-retinol), EC 2.3.1.76
   Palmitoyl-CoA (n-C16:0CoA) + 11-cis-Retinol -> CoA + 11-cis-Retinyl palmitate  (cytoplasm)
   Genes: AEWR_100200-t26_1-p1

2. Acetyl-CoA:retinol O-acyltransferase
   Acetyl-CoA + All-trans-Retinol -> CoA + All-trans-Retinyl acetate  (cytoplasm)
   Genes: AEWR_100200-t26_1-p1

3. Palmitoyl-CoA:retinol O-acyltransferase (trans-retinol), EC 2.3.1.76
   Palmitoyl-CoA (n-C16:0CoA) + All-trans-Retinol -> CoA + All-trans-Retinyl palmitate  (cytoplasm)
   Genes: AEWR_100200-t26_1-p1

Subsystem: Retinol metabolism